One subsystem of KBase model GCF_000018265.1, a genome-scale metabolic model of Salinispora arenicola CNS-205: 57 reactions and 47 genes.
The model file names no subsystems; reactions are grouped by the subsystem or pathway that their identifiers have in BiGG, VMH, KEGG or MetaCyc, so a group may be only a fragment of its pathway.

1. ATP:AMP phosphotransferase, EC 2.7.4.3
   ATP + AMP + H+ <=> 2 ADP  (cytosol)
   Genes: SARE_RS20985

2. (S)(+)-Allantoin racemase, EC 5.1.99.3
   Allantoin <=> (R)-Allantoin  (cytosol)
   Genes: SARE_RS15265

3. 1-(5-Phospho-D-ribosyl)-5-amino-4-imidazolecarboxylate carboxy-lyase, EC 4.1.1.21
   H+ + 5'-Phosphoribosyl-4-carboxy-5-aminoimidazole => CO2 + AIR  (cytosol)
   Genes: (SARE_RS04325 and SARE_RS04330) or SARE_RS04325 or SARE_RS04330

4. 2-(Formamido)-N1-(5-phosphoribosyl)acetamidine cyclo-ligase (ADP-forming), EC 6.3.3.1
   ATP + 5'-Phosphoribosylformylglycinamidine <=> ADP + Phosphate + H+ + AIR  (cytosol)
   Genes: SARE_RS00805

5. 2'-Deoxyguanosine 5'-monophosphate phosphohydrolase, EC 3.1.3.5
   H2O + dGMP => Phosphate + Deoxyguanosine  (cytosol)
   Genes: SARE_RS01340

6. Deoxyguanosine:orthophosphate ribosyltransferase, EC 2.4.2.1, 2.4.2.4
   Phosphate + Deoxyguanosine <=> Guanine + deoxyribose-1-phosphate  (cytosol)
   Genes: SARE_RS01155

7. guanosine:phosphate alpha-D-ribosyltransferase, EC 2.4.2.1, 2.4.2.15
   Phosphate + Guanosine <=> Guanine + Ribose 1-phosphate  (cytosol)
   Genes: SARE_RS01155

8. GMP:diphosphate 5-phospho-alpha-D-ribosyltransferase, EC 2.4.2.22, 2.4.2.7, 2.4.2.8
   PRPP + Guanine => PPi + H+ + GMP  (cytosol)
   Genes: SARE_RS23175

9. Guanosine 5'-monophosphate phosphohydrolase, EC 3.1.3.5
   H2O + GMP => Phosphate + Guanosine  (cytosol)
   Genes: SARE_RS01340

10. Guanosine ribohydrolase, EC 3.2.2.1, 3.2.2.8
   H2O + Guanosine <=> D-Ribose + Guanine  (cytosol)
   Genes: SARE_RS05995

11. Adenosine ribohydrolase, EC 3.2.2.1, 3.2.2.7, 3.2.2.8
   H2O + Adenosine <=> D-Ribose + Adenine  (cytosol)
   Genes: SARE_RS05995

12. Xanthosine ribohydrolase, EC 3.2.2.1, 3.2.2.8
   H2O + Xanthosine <=> D-Ribose + XAN  (cytosol)
   Genes: SARE_RS05995

13. Inosine ribohydrolase, EC 3.2.2.1, 3.2.2.2, 3.2.2.8
   H2O + Inosine <=> D-Ribose + HYXN  (cytosol)
   Genes: SARE_RS05995

14. IMP:diphosphate phospho-D-ribosyltransferase, EC 2.4.2.8
   PRPP + HYXN => PPi + H+ + IMP  (cytosol)
   Genes: SARE_RS23175

15. IMP:L-aspartate ligase (GDP-forming), EC 6.3.4.4
   GTP + L-Aspartate + IMP => Phosphate + GDP + 2 H+ + Adenylosuccinate  (cytosol)
   Genes: SARE_RS00685 and SARE_RS02805

16. N6-(1,2-dicarboxyethyl)AMP AMP-lyase (fumarate-forming), EC 4.3.2.2
   Adenylosuccinate <=> AMP + Fumarate  (cytosol)
   Genes: SARE_RS02875 and SARE_RS00755 and SARE_RS14470

17. 1-(5'-Phosphoribosyl)-5-amino-4-(N-succinocarboxamide)-imidazole AMP-lyase, EC 4.3.2.2
   SAICAR <=> H+ + Fumarate + AICAR  (cytosol)
   Genes: SARE_RS02875 and SARE_RS00755 and SARE_RS14470

18. 10-Formyltetrahydrofolate:5'-phosphoribosyl-5-amino-4-imidazolecarboxamide formyltransferase, EC 2.1.2.3
   10-Formyltetrahydrofolate + AICAR <=> Tetrahydrofolate + FAICAR  (cytosol)
   Genes: SARE_RS20500 and SARE_RS02800

19. 10-Formyltetrahydrofolate:5'-phosphoribosylglycinamide formyltransferase, EC 2.1.2.2
   10-Formyltetrahydrofolate + GAR <=> H+ + Tetrahydrofolate + N-Formyl-GAR  (cytosol)
   Genes: SARE_RS20505

20. 5'-Phosphoribosylformylglycinamide:L-glutamine amido-ligase (ADP-forming), EC 6.3.5.3
   H2O + ATP + L-Glutamine + N-Formyl-GAR => ADP + Phosphate + L-Glutamate + H+ + 5'-Phosphoribosylformylglycinamidine  (cytosol)
   Genes: SARE_RS00780 and SARE_RS00775 and SARE_RS00770

21. IMP 1,2-hydrolase (decyclizing), EC 2.1.2.3, 3.5.4.10
   H2O + IMP <=> FAICAR  (cytosol)
   Genes: SARE_RS20500 and SARE_RS02800

22. Inosine 5'-monophosphate phosphohydrolase, EC 3.1.3.5, 3.1.3.99
   H2O + IMP => Phosphate + Inosine  (cytosol)
   Genes: SARE_RS01340

23. inosine:phosphate alpha-D-ribosyltransferase, EC 2.4.2.1, 2.4.2.15
   Phosphate + Inosine <=> HYXN + Ribose 1-phosphate  (cytosol)
   Genes: SARE_RS01155

24. hypoxanthine:NAD+ oxidoreductase, EC 1.17.1.4
   H2O + NAD + HYXN <=> NADH + H+ + XAN  (cytosol)
   Genes: SARE_RS00990

25. xanthine:NAD+ oxidoreductase, EC 1.1.1.204, 1.17.1.4
   H2O + NAD + XAN => NADH + H+ + Urate  (cytosol)
   Genes: SARE_RS00990

26. XMP:pyrophosphate phosphoribosyltransferase, EC 2.4.2.22, 2.4.2.8
   PRPP + XAN => PPi + H+ + XMP  (cytosol)
   Genes: SARE_RS23175

27. Xanthosine 5'-phosphate phosphohydrolase, EC 3.1.3.5
   H2O + XMP => Phosphate + Xanthosine  (cytosol)
   Genes: SARE_RS01340

28. Xanthosine:orthophosphate ribosyltransferase, EC 2.4.2.-, 2.4.2.1
   Phosphate + Xanthosine <=> XAN + Ribose 1-phosphate  (cytosol)
   Genes: SARE_RS01155

29. Adenosine:phosphate alpha-D-ribosyltransferase, EC 2.4.2.1
   Phosphate + Adenosine <=> Adenine + Ribose 1-phosphate  (cytosol)
   Genes: SARE_RS01155

30. AMP:diphosphate phospho-D-ribosyltransferase, EC 2.4.2.7, 2.4.2.8
   PRPP + Adenine => PPi + AMP + H+  (cytosol)
   Genes: SARE_RS08905 and SARE_RS00410

31. Deoxyadenosine:orthophosphate ribosyltransferase, EC 2.4.2.1
   Phosphate + Deoxyadenosine <=> Adenine + deoxyribose-1-phosphate  (cytosol)
   Genes: SARE_RS01155

32. Deoxyinosine:orthophosphate ribosyltransferase, EC 2.4.2.1, 2.4.2.4
   Phosphate + Deoxyinosine <=> HYXN + deoxyribose-1-phosphate  (cytosol)
   Genes: SARE_RS01155

33. IMP:NAD+ oxidoreductase, EC 1.1.1.205
   H2O + NAD + IMP <=> NADH + H+ + XMP  (cytosol)
   Genes: SARE_RS03920 and SARE_RS20650 and SARE_RS20645

34. Xanthosine-5'-phosphate:ammonia ligase (AMP-forming), EC 6.3.4.1, 6.3.5.2
   ATP + NH3 + XMP => PPi + AMP + 3 H+ + GMP  (cytosol)

35. ATP:GMP phosphotransferase, EC 2.7.4.8
   ATP + H+ + GMP <=> ADP + GDP  (cytosol)
   Genes: SARE_RS09145

36. rxn04457
   5-Hydroxy-2-oxo-4-ureido-2,5-dihydro-1H-imidazole-5-carboxylate => CO2 + (R)-Allantoin  (cytosol)

37. 5-phosphoribosylamine:diphosphate phospho-alpha-D-ribosyltransferase (glutamate-amidating), EC 2.4.2.14
   H2O + L-Glutamine + PRPP => PPi + L-Glutamate + H+ + 5-Phosphoribosylamine  (cytosol)
   Genes: SARE_RS00800

38. 5-Phospho-D-ribosylamine:glycine ligase (ADP-forming), EC 6.3.4.13
   ATP + Glycine + 5-Phosphoribosylamine => ADP + Phosphate + H+ + GAR  (cytosol)
   Genes: SARE_RS00690

39. ATP:GDP phosphotransferase, EC 2.7.4.6
   ATP + GDP <=> ADP + GTP  (cytosol)
   Genes: SARE_RS18845 and SARE_RS14740

40. Adenosine 5'-monophosphate phosphohydrolase, EC 3.1.3.5
   H2O + AMP => Phosphate + Adenosine  (cytosol)
   Genes: SARE_RS01340

41. ATP:adenosine 5'-phosphotransferase, EC 2.7.1.20, 2.7.1.74
   ATP + Adenosine <=> ADP + AMP + H+  (cytosol)
   Genes: SARE_RS17245

42. Adenosine aminohydrolase, EC 3.5.4.4
   H2O + H+ + Adenosine => NH3 + Inosine  (cytosol)
   Genes: SARE_RS08720 and SARE_RS03755

43. ATP:(d)GMP phosphotransferase, EC 2.7.4.12, 2.7.4.8
   ATP + H+ + dGMP <=> ADP + dGDP  (cytosol)
   Genes: SARE_RS09145

44. ATP:dGDP phosphotransferase, EC 2.7.4.6
   ATP + dGDP <=> ADP + dGTP  (cytosol)
   Genes: SARE_RS18845 and SARE_RS14740

45. 1-(5-Phosphoribosyl)-5-amino-4-carboxyimidazole:L-aspartate ligase (ADP-forming), EC 6.3.2.6
   ATP + L-Aspartate + 5'-Phosphoribosyl-4-carboxy-5-aminoimidazole => ADP + Phosphate + H+ + SAICAR  (cytosol)
   Genes: SARE_RS02885 and SARE_RS20065 and SARE_RS02865

46. ATP:IDP phosphotransferase, EC 2.7.4.6
   ATP + IDP <=> ADP + ITP  (cytosol)
   Genes: SARE_RS18845 and SARE_RS14740

47. ADPribose ribophosphohydrolase, EC 3.6.1.-, 3.6.1.13, 3.6.1.21
   H2O + ADPribose => AMP + 2 H+ + ribose-5-phosphate  (cytosol)
   Genes: SARE_RS23455 and SARE_RS09455

48. 2'-Deoxyadenosine 5'-diphosphate:oxidized-thioredoxin 2'-oxidoreductase, EC 1.17.4.1
   ADP + trdrd => H2O + dADP + trdox  (cytosol)
   Genes: SARE_RS23825 or SARE_RS23830

49. ATP:dAMP phosphotransferase, EC 2.7.4.11, 2.7.4.3
   ATP + H+ + dAMP <=> ADP + dADP  (cytosol)
   Genes: SARE_RS20985

50. ATP:dADP phosphotransferase, EC 2.7.4.6
   ATP + dADP <=> ADP + dATP  (cytosol)
   Genes: SARE_RS18845 and SARE_RS14740

51. ATP:sulfate adenylyltransferase, EC 2.7.7.4
   ATP + Sulfate <=> PPi + APS  (cytosol)
   Genes: SARE_RS20385 or SARE_RS03645 or SARE_RS03650

52. ATP:adenylylsulfate 3'-phosphotransferase, EC 2.7.1.25
   ATP + APS <=> ADP + 3-phosphoadenylylsulfate + H+  (cytosol)
   Genes: SARE_RS20385

53. ATP:GTP 3'-diphosphotransferase, EC 2.7.6.5
   ATP + GTP <=> AMP + 2 H+ + Guanosine 5'-triphosphate,3'-diphosphate  (cytosol)
   Genes: SARE_RS08910

54. ATP diphosphate-lyase (cyclizing; 3',5'-cyclic-AMP-forming), EC 4.6.1.1
   ATP => PPi + H+ + cAMP  (cytosol)
   Genes: (SARE_RS08130 and SARE_RS23375) or (SARE_RS08130 and SARE_RS23375)

55. 2'-Deoxyadenosine 5'-monophosphate phosphohydrolase, EC 3.1.3.5
   H2O + dAMP => Phosphate + Deoxyadenosine  (cytosol)
   Genes: SARE_RS01340

56. Deoxyadenosine aminohydrolase, EC 3.5.4.4
   H2O + H+ + Deoxyadenosine => NH3 + Deoxyinosine  (cytosol)
   Genes: SARE_RS08720 and SARE_RS03755

57. 2'-Deoxyguanosine 5'-diphosphate:oxidized-thioredoxin 2'-oxidoreductase, EC 1.17.4.1
   GDP + trdrd => H2O + dGDP + trdox  (cytosol)
   Genes: SARE_RS23825 or SARE_RS23830

Subsystem: Purine metabolism